UDP-N-acetylmuramoyl-pentapeptide biosynthesis III (meso-diaminopimelate containing) in an organism or community that the file does not name
Subsystem of Cecum.out.p_ctg.gfa.seq.fa.len.linear.fa.bin.684 (ParkinsonLab/ChickenGIT_modeling), a genome-scale metabolic model of an organism or community that the file does not name. It holds 5 reactions and 4 genes.

reaction | equation | compartment | EC | gene rule | PMID
Phosphoenolpyruvate:UDP-N-acetyl-D-glucosamine 1-carboxyvinyl-transferase | Phosphoenolpyruvate + UDP-N-acetylglucosamine => Phosphate + UDP-N-acetylglucosamine enolpyruvate | cytosol | 2.5.1.7 | sequence_5_132007_133254 | -
UDP-N-acetylmuramate:NADP+ oxidoreductase | H+ + NADH + UDP-N-acetylglucosamine enolpyruvate => NAD + UDP-MurNAc | cytosol | 1.3.1.98, 1.1.1.158 | sequence_6_27633_28523 | -
UDP-N-acetylmuramate:L-alanine ligase (ADP-forming) | ATP + L-Alanine + UDP-MurNAc => Phosphate + H+ + ADP + UDP-N-acetylmuramoyl-L-alanine | cytosol | 6.3.2.8 | sequence_7_80236_78881 | -
UDP-N-acetylmuramate:NADP+ oxidoreductase | H+ + NADPH + UDP-N-acetylglucosamine enolpyruvate => NADP + UDP-MurNAc | cytosol | 1.3.1.98, 1.1.1.158 | sequence_6_27633_28523 | -
D-AlanineD-Alanine ligase (ADP-forming) | ATP + 2 D-Alanine => Phosphate + H+ + ADP + Ala-Ala | cytosol | 6.3.2.4 | sequence_7_93274_92570 | -

Genes: sequence_5_132007_133254, sequence_7_93274_92570, sequence_6_27633_28523, sequence_7_80236_78881